Pathway: Pentose and glucuronate interconversions - Escherichia coli O25b:K100:H4-ST131 EC958 (UPEC)
KEGG pathway ecos00040
Organism: Escherichia coli O25b:K100:H4-ST131 EC958 (UPEC) (Prokaryotes > Bacteria > Enterobacteria > Escherichia)
Derived from the reference map by orthology, which does not show that the pathway is active here.
Class: Metabolism > Carbohydrate metabolism

Glucuronate degradation, glucuronate => pyruvate + glyceraldehyde-3P (module M00061, complete in this genome):
1. D-Glucuronate <=> D-Fructuronate (R01482, EC 5.3.1.12). Catalysed by glucuronate isomerase: uxaC (EC958_3498).
2. D-Fructuronate <=> D-Mannonate. D-Mannonate + NAD+ <=> D-Fructuronate + NADH + H+ (R02454, EC 1.1.1.57). Catalysed by fructuronate reductase: uxuB (EC958_0054), ydfI (EC958_1796).
3. D-Mannonate <=> 2-Dehydro-3-deoxy-D-gluconate. D-Mannonate <=> 2-Dehydro-3-deoxy-D-gluconate + H2O (R05606, EC 4.2.1.8). Catalysed by mannonate dehydratase: uxuA (EC958_0053); mannonate dehydratase: rspA (EC958_1799).
4. 2-Dehydro-3-deoxy-D-gluconate <=> 2-Dehydro-3-deoxy-6-phospho-D-gluconate. ATP + 2-Dehydro-3-deoxy-D-gluconate <=> ADP + 2-Dehydro-3-deoxy-6-phospho-D-gluconate (R01541, EC 2.7.1.45). Catalysed by 2-dehydro-3-deoxygluconokinase: kdgK (EC958_3931).
5. 2-Dehydro-3-deoxy-6-phospho-D-gluconate <=> Pyruvate + D-Glyceraldehyde 3-phosphate. 2-Dehydro-3-deoxy-6-phospho-D-gluconate <=> D-Glyceraldehyde 3-phosphate + Pyruvate (R05605, EC 4.1.2.14). Catalysed by 2-dehydro-3-deoxyphosphogluconate aldolase / (4S)-4-hydroxy-2-oxoglutarate aldolase: EC958_2070.

Galacturonate degradation, bacteria, galacturonate => pyruvate + glyceraldehyde-3P (module M00631, complete in this genome):
1. D-Galacturonate <=> D-Tagaturonate (R01983, EC 5.3.1.12). Catalysed by glucuronate isomerase: uxaC.
2. D-Tagaturonate => D-Altronate. D-Altronate + NAD+ <=> D-Tagaturonate + NADH + H+ (R02555, EC 1.1.1.58). Catalysed by tagaturonate reductase: uxaB (EC958_1777).
3. D-Altronate => 2-Dehydro-3-deoxy-D-gluconate. D-Altronate <=> 2-Dehydro-3-deoxy-D-gluconate + H2O (R01540, EC 4.2.1.7). Catalysed by altronate hydrolase: uxaA (EC958_3497); altronate dehydratase large subunit: EC958_0830.
4. 2-Dehydro-3-deoxy-D-gluconate <=> 2-Dehydro-3-deoxy-6-phospho-D-gluconate. Reaction R01541 (kdgK), as in step 4 of module M00061.
5. 2-Dehydro-3-deoxy-6-phospho-D-gluconate <=> Pyruvate + D-Glyceraldehyde 3-phosphate. Reaction R05605 (EC958_2070), as in step 5 of module M00061.

Further reactions:
UDP-glucose <=> UDP-glucuronate. UDP-glucose + H2O + 2 NAD+ <=> UDP-glucuronate + 2 NADH + 2 H+ (R00286, EC 1.1.1.22). Catalysed by UDPglucose 6-dehydrogenase: EC958_2369.
beta-D-Glucuronoside => D-Glucuronate. H2O + beta-D-Glucuronoside <=> D-Glucuronate + Alcohol (R01478, EC 3.2.1.31). Catalysed by beta-glucuronidase: uidA (EC958_1838).
Xylitol <=> D-Xylulose. Xylitol + NAD+ <=> D-Xylulose + NADH + H+ (R01896, EC 1.1.1.14). Catalysed by L-iditol 2-dehydrogenase: ydjJ (EC958_1996).
D-Xylulose <=> D-Xylulose 5-phosphate. ATP + D-Xylulose <=> ADP + D-Xylulose 5-phosphate (R01639, EC 2.7.1.17). Catalysed by xylulokinase: xylB (EC958_3970).
Pectin => Pectate. Pectin + n H2O <=> n Methanol + Pectate (R02362, EC 3.1.1.11). Catalysed by pectinesterase: ybhC (EC958_0884).
D-Glucose 1-phosphate => UDP-glucose. UTP + D-Glucose 1-phosphate <=> Diphosphate + UDP-glucose (R00289, EC 2.7.7.9). Catalysed by UTP--glucose-1-phosphate uridylyltransferase: galU (EC958_1509), galF (EC958_2382).
L-Gulonate <=> D-Fructuronate. L-Gulonate + NAD+ <=> D-Fructuronate + NADH + H+ (R10848, EC 1.1.1.380). Catalysed by L-gulonate 5-dehydrogenase: rspB (EC958_1798).
3-Dehydro-L-gulonate <=> (4R,5S)-4,5,6-Trihydroxy-2,3-dioxohexanoate. 3-Dehydro-L-gulonate + NAD+ <=> (4R,5S)-4,5,6-Trihydroxy-2,3-dioxohexanoate + NADH + H+ (R02637, EC 1.1.1.130). Catalysed by 3-dehydro-L-gulonate 2-dehydrogenase: yiaK (EC958_3982).
3-Dehydro-L-gulonate <=> (4R,5S)-4,5,6-Trihydroxy-2,3-dioxohexanoate. 3-Dehydro-L-gulonate + NADP+ <=> (4R,5S)-4,5,6-Trihydroxy-2,3-dioxohexanoate + NADPH + H+ (R02639, EC 1.1.1.130). Catalysed by 3-dehydro-L-gulonate 2-dehydrogenase: yiaK.
3-Dehydro-L-gulonate => 3-Dehydro-L-gulonate 6-phosphate. 3-Dehydro-L-gulonate + ATP <=> 3-Dehydro-L-gulonate 6-phosphate + ADP (R07127, EC 2.7.1.53). Catalysed by L-xylulokinase: lyxK (EC958_3988).
3-Dehydro-L-gulonate 6-phosphate => L-Xylulose 5-phosphate. 3-Dehydro-L-gulonate 6-phosphate + H+ <=> L-Xylulose 5-phosphate + CO2 (R07125, EC 4.1.1.85). Catalysed by 3-dehydro-L-gulonate-6-phosphate decarboxylase: sgbH (EC958_3989), sgaH (EC958_4683).
L-Xylulose <=> L-Xylulose 5-phosphate. ATP + L-Xylulose <=> ADP + L-Xylulose 5-phosphate (R01901, EC 2.7.1.53). Catalysed by L-xylulokinase: lyxK.
L-Xylulose <=> L-Xylulose 1-phosphate. ATP + L-Xylulose <=> ADP + L-Xylulose 1-phosphate (R01902, EC 2.7.1.5). Catalysed by rhamnulokinase: rhaB (EC958_4387).
L-Xylulose 1-phosphate <=> Glycerone phosphate + Glycolaldehyde (R01785, EC 4.1.2.19). Catalysed by rhamnulose-1-phosphate aldolase: rhaD (EC958_4385).
D-Xylonate <=> 2-Dehydro-3-deoxy-D-xylonate. D-Xylonate <=> 2-Dehydro-3-deoxy-D-xylonate + H2O (R02429, EC 4.2.1.82). Catalysed by xylonate dehydratase: EC958_0020.
2-Dehydro-3-deoxy-D-xylonate <=> Pyruvate. 2-Dehydro-3-deoxy-D-xylonate <=> Pyruvate + Glycolaldehyde (R01782, EC 4.1.2.28). Catalysed by 2-dehydro-3-deoxy-D-pentonate aldolase: EC958_0021, EC958_4764.
D-Xylose <=> D-Xylulose (R01432, EC 5.3.1.5). Catalysed by xylose isomerase: xylA (EC958_3971).
D-Xylulose <=> D-Lyxose (R01898, EC 5.3.1.15). Catalysed by D-lyxose ketol-isomerase: EC958_4063.
5-Dehydro-4-deoxy-D-glucuronate <=> (4S)-4,6-Dihydroxy-2,5-dioxohexanoate (R04383, EC 5.3.1.17). Catalysed by 4-deoxy-L-threo-5-hexosulose-uronate ketol-isomerase: kduI (EC958_3143).
2-Dehydro-3-deoxy-D-gluconate <=> (4S)-4,6-Dihydroxy-2,5-dioxohexanoate. 2-Dehydro-3-deoxy-D-gluconate + NAD+ <=> (4S)-4,6-Dihydroxy-2,5-dioxohexanoate + NADH + H+ (R01542, EC 1.1.1.127). Catalysed by 2-dehydro-3-deoxy-D-gluconate 5-dehydrogenase: EC958_3142.
D-Ribulose 5-phosphate <=> D-Xylulose 5-phosphate (R01529, EC 5.1.3.1). Catalysed by ribulose-phosphate 3-epimerase: EC958_3777.
D-Ribitol 5-phosphate <=> D-Ribulose 5-phosphate. D-Ribitol 5-phosphate + NADP+ <=> D-Ribulose 5-phosphate + NADPH + H+ (R01525, EC 1.1.1.405). Catalysed by ribitol-5-phosphate 2-dehydrogenase (NADP+) / D-ribitol-5-phosphate cytidylyltransferase: EC958_3340.
D-Arabinose <=> D-Ribulose (R01577, EC 5.3.1.3). Catalysed by L-fucose/D-arabinose isomerase: fucI (EC958_3072).
D-Ribulose <=> D-Ribulose 5-phosphate. ATP + D-Ribulose <=> ADP + D-Ribulose 5-phosphate (R01526, EC 2.7.1.16). Catalysed by L-ribulokinase: araB (EC958_0197).
D-Ribulose => D-Ribulose 1-phosphate. ATP + D-Ribulose <=> ADP + D-Ribulose 1-phosphate (R12695, EC 2.7.1.51). Catalysed by L-fuculokinase: fucK (EC958_3073).
D-Ribulose 1-phosphate <=> Glycerone phosphate + Glycolaldehyde (R12696, EC 4.1.2.17). Catalysed by L-fuculose-phosphate aldolase: EC958_0015, fucA (EC958_3070).
L-Arabinose <=> L-Ribulose (R01761, EC 5.3.1.4). Catalysed by L-arabinose isomerase: araA (EC958_0196).
L-Ribulose <=> L-Ribulose 5-phosphate. ATP + L-Ribulose <=> ADP + L-Ribulose 5-phosphate (R02439, EC 2.7.1.16). Catalysed by L-ribulokinase: araB.
L-Ribulose 5-phosphate <=> L-Xylulose 5-phosphate (R03244, EC 5.1.3.22). Catalysed by L-ribulose-5-phosphate 3-epimerase: sgbU (EC958_3990), sgaU (EC958_4684).
L-Ribulose 5-phosphate <=> D-Xylulose 5-phosphate (R05850, EC 5.1.3.4). Catalysed by L-ribulose-5-phosphate 4-epimerase: araD (EC958_0195), sgbE (EC958_3991), sgaE (EC958_4685).
D-Ribitol 5-phosphate <=> CDP-ribitol. CTP + D-Ribitol 5-phosphate <=> Diphosphate + CDP-ribitol (R02921, EC 2.7.7.40). Catalysed by ribitol-5-phosphate 2-dehydrogenase (NADP+) / D-ribitol-5-phosphate cytidylyltransferase: EC958_3340.

Modules complete in this genome:
Glucuronate degradation, glucuronate => pyruvate + glyceraldehyde-3P (M00061)
Galacturonate degradation, bacteria, galacturonate => pyruvate + glyceraldehyde-3P (M00631)
